Benzoate degradation in Pseudomonas putida KT2440
Subsystem of Pseudomonas putida KT2440 SEED model (ModelSEED/ProjectNotebooks), a genome-scale metabolic model of Pseudomonas putida KT2440. It holds 14 reactions and 23 genes.
The model file names no subsystems; reactions are grouped by the subsystem or pathway that their identifiers have in BiGG, VMH, KEGG or MetaCyc, so a group may be only a fragment of its pathway.

1. 4-hydroxybenzoate,NADH:oxygen oxidoreductase (3-hydroxylating) (rxn00962), EC 1.14.13.2
   NADPH + O2 + H+ + 4-Hydroxybenzoate -> H2O + NADP + Protocatechuate  (cytosol)
   Genes: peg.3504

2. Protocatechuate:oxygen 3,4-oxidoreductase (decyclizing) (rxn01192), EC 1.13.11.3
   O2 + Protocatechuate -> 2 H+ + 3-Carboxy-cis,cis-muconate  (cytosol)
   Genes: peg.4594 and peg.4595

3. 2-Carboxy-2,5-dihydro-5-oxofuran-2-acetate lyase (decyclizing) (rxn02369), EC 5.5.1.2
   H+ + 3-Carboxy-cis,cis-muconate -> 4-Carboxymuconolactone  (cytosol)
   Genes: peg.1368

4. 4-Carboxymuconolactone carboxy-lyase (rxn02483), EC 4.1.1.44
   H+ + 4-Carboxymuconolactone -> CO2 + 3-oxoadipate-enol-lactone  (cytosol)
   Genes: peg.1370

5. 4-Carboxymethylbut-3-en-4-olide enol-lactonohydrolase (rxn02144), EC 3.1.1.24
   H2O + 3-oxoadipate-enol-lactone -> H+ + 3-Oxoadipate  (cytosol)
   Genes: peg.1369

6. Succinyl-CoA:3-oxoadipate CoA-transferase (rxn02143), EC 2.8.3.6
   Succinyl-CoA + 3-Oxoadipate -> Succinate + 3-Oxoadipyl-CoA  (cytosol)
   Genes: peg.3911 and peg.3912

7. benzoate 1,2-dioxygenase (rxn03897), EC 1.14.12.10
   NADH + O2 + H+ + Benzoate -> NAD + cis-1,2-dihydroxybenzoate  (cytosol)
   Genes: (peg.3135 and peg.3136 and peg.3137) or (pWW0_102 and pWW0_101 and pWW0_100)

8. cis-1,2-dihydroxycyclohexa-3,5-diene-1-carboxylate:NAD+ (rxn00584), EC 1.3.1.25
   NAD + cis-1,2-dihydroxybenzoate -> NADH + CO2 + Catechol  (cytosol)
   Genes: (peg.3138) or (pWW0_099)

9. Catechol:oxygen 1,2-oxidoreductase(decyclizing) (rxn00588), EC 1.13.11.1
   O2 + Catechol -> 2 H+ + cis,cis-Muconate  (cytosol)
   Genes: (peg.3140) or (peg.3676)

10. Catechol:oxygen 2,3-oxidoreductase(decyclizing) (rxn00587), EC 1.13.11.2
   O2 + Catechol -> H+ + 2-Hydroxymuconic semialdehyde  (cytosol)
   Genes: pWW0_097

11. 2-Hydroxymuconate semialdehyde:NAD+ 6-oxidoreductase (rxn01993), EC 1.2.1.32
   H2O + NAD + 2-Hydroxymuconic semialdehyde -> NADH + 2 H+ + 2-Hydroxymuconate  (cytosol)
   Genes: pWW0_096

12. 4-oxalocrotonate tautomerase (rxn02788), EC 5.3.2.-
   2-Hydroxymuconate <-> 4-Oxalocrotonate  (cytosol)
   Genes: pWW0_090

13. 4-Oxalocrotonate carboxy-lyase (rxn01894), EC 4.1.1.77
   H+ + 4-Oxalocrotonate -> CO2 + Oxopent-4-enoate  (cytosol)
   Genes: pWW0_091

14. 2-hydroxymuconic semi-aldehyde (rxn01896), EC 3.7.1.9
   H2O + 2-Hydroxymuconic semialdehyde -> Formate + H+ + Oxopent-4-enoate  (cytosol)
   Genes: pWW0_095